Pathway: 2-Oxocarboxylic acid metabolism - Chlorobaculum limnaeum
KEGG pathway clz01210
Organism: Chlorobaculum limnaeum (Prokaryotes > Bacteria > Chlorobiota > Chlorobaculum)
Derived from the reference map by orthology, which does not show that the pathway is active here.
Class: Pathway map

2-Oxocarboxylic acids, also called 2-oxo acids and alpha-keto acids, are the most elementary set of metabolites that includes pyruvate (2-oxopropanoate), 2-oxobutanoate, oxaloacetate (2-oxosuccinate) and 2-oxoglutarate. This diagram illustrates the architecture of chain extension and modification reaction modules for 2-oxocarboxylic acids. The chain extension module RM001 is a tricarboxylic pathway where acetyl-CoA derived carbon is used to extend the chain length by one. The chain modification modules RM002 (including RM032) and RM033, together with a reductive amination step (RC00006 or RC00036), generate basic and branched-chain amino acids, respectively. The modification module RM030 is used in the biosynthesis of glucosinolates, a class of plant secondary metabolites, for conversion to oxime followed by addition of thio-glucose moiety. Furthermore, the chain extension from 2-oxoadipate to 2-oxosuberate is followed by coenzyme B biosynthesis in methonogenic archaea.

## Valine/isoleucine biosynthesis, pyruvate => valine / 2-oxobutanoate => isoleucine (module M00019, complete in this genome)
Step 1: Pyruvate => (S)-2-Acetolactate. (S)-2-Acetolactate + CO2 <=> 2 Pyruvate (R00226, EC 2.2.1.6). Catalysed by acetolactate synthase I/II/III large subunit: BIU88_07910; acetolactate synthase I/III small subunit: BIU88_07915.
Step 2: (S)-2-Acetolactate <=> 3-Hydroxy-3-methyl-2-oxobutanoic acid (R05071, EC 1.1.1.86). Catalysed by ketol-acid reductoisomerase: BIU88_07920.
Step 3: 3-Hydroxy-3-methyl-2-oxobutanoic acid => (R)-2,3-Dihydroxy-3-methylbutanoate. (R)-2,3-Dihydroxy-3-methylbutanoate + NADP+ <=> 3-Hydroxy-3-methyl-2-oxobutanoic acid + NADPH + H+ (R04440, EC 1.1.1.86). Catalysed by ketol-acid reductoisomerase: BIU88_07920.
  Alternative to steps 2-3: (S)-2-Acetolactate => (R)-2,3-Dihydroxy-3-methylbutanoate. (R)-2,3-Dihydroxy-3-methylbutanoate + NADP+ <=> (S)-2-Acetolactate + NADPH + H+ (R04439, EC 1.1.1.86). Catalysed by ketol-acid reductoisomerase: BIU88_07920.
Step 4: (R)-2,3-Dihydroxy-3-methylbutanoate => 3-Methyl-2-oxobutanoic acid. (R)-2,3-Dihydroxy-3-methylbutanoate <=> 3-Methyl-2-oxobutanoic acid + H2O (R04441, EC 4.2.1.9). Catalysed by dihydroxy-acid dehydratase: BIU88_07905.
Step 5: 3-Methyl-2-oxobutanoic acid <=> L-Valine. L-Valine + 2-Oxoglutarate <=> 3-Methyl-2-oxobutanoic acid + L-Glutamate (R01214, EC 2.6.1.42). Catalysed by branched-chain amino acid aminotransferase: BIU88_02670.
Step 6: New starting compound: 2-Oxobutanoate => (S)-2-Aceto-2-hydroxybutanoate. Pyruvate + 2-Oxobutanoate <=> (S)-2-Aceto-2-hydroxybutanoate + CO2 (R08648, EC 2.2.1.6). Catalysed by acetolactate synthase I/II/III large subunit: BIU88_07910; acetolactate synthase I/III small subunit: BIU88_07915.
Step 7: (S)-2-Aceto-2-hydroxybutanoate <=> (R)-3-Hydroxy-3-methyl-2-oxopentanoate (R05069, EC 1.1.1.86). Catalysed by ketol-acid reductoisomerase: BIU88_07920.
Step 8: (R)-3-Hydroxy-3-methyl-2-oxopentanoate => (R)-2,3-Dihydroxy-3-methylpentanoate. (R)-2,3-Dihydroxy-3-methylpentanoate + NADP+ <=> (R)-3-Hydroxy-3-methyl-2-oxopentanoate + NADPH + H+ (R05068, EC 1.1.1.86). Catalysed by ketol-acid reductoisomerase: BIU88_07920.
Step 9: (R)-2,3-Dihydroxy-3-methylpentanoate => (S)-3-Methyl-2-oxopentanoic acid. (R)-2,3-Dihydroxy-3-methylpentanoate <=> (S)-3-Methyl-2-oxopentanoic acid + H2O (R05070, EC 4.2.1.9). Catalysed by dihydroxy-acid dehydratase: BIU88_07905.
Step 10: (S)-3-Methyl-2-oxopentanoic acid <=> L-Isoleucine. L-Isoleucine + 2-Oxoglutarate <=> (S)-3-Methyl-2-oxopentanoic acid + L-Glutamate (R02199, EC 2.6.1.42). Catalysed by branched-chain amino acid aminotransferase: BIU88_02670.

## Citrate cycle, first carbon oxidation, oxaloacetate => 2-oxoglutarate (module M00010, complete in this genome)
Step 1: Oxaloacetate + Acetyl-CoA => Citrate. Citrate + CoA <=> Acetyl-CoA + H2O + Oxaloacetate (R00351, EC 2.3.3.1). Catalysed by citrate synthase: BIU88_09920.
Step 2: Citrate => Isocitrate. Citrate <=> cis-Aconitate + H2O (R01325, EC 4.2.1.3). Catalysed by aconitate hydratase 2 / 2-methylisocitrate dehydratase: BIU88_08500. Then: Isocitrate <=> cis-Aconitate + H2O (R01900, EC 4.2.1.3). Catalysed by aconitate hydratase 2 / 2-methylisocitrate dehydratase: BIU88_08500. Alternatively: Citrate <=> Isocitrate (R01324, EC 4.2.1.3). Catalysed by aconitate hydratase 2 / 2-methylisocitrate dehydratase: BIU88_08500.
Step 3: Isocitrate => 2-Oxoglutarate. Isocitrate + NADP+ <=> Oxalosuccinate + NADPH + H+ (R01899, EC 1.1.1.42). Catalysed by isocitrate dehydrogenase: BIU88_01705. Then: Oxalosuccinate <=> 2-Oxoglutarate + CO2 (R00268, EC 1.1.1.42). Catalysed by isocitrate dehydrogenase: BIU88_01705. Alternatively: Isocitrate + NADP+ <=> 2-Oxoglutarate + CO2 + NADPH + H+ (R00267, EC 1.1.1.42). Catalysed by isocitrate dehydrogenase: BIU88_01705.

## Ornithine biosynthesis, glutamate => ornithine (module M00028, complete in this genome)
Step 1: L-Glutamate => N-Acetyl-L-glutamate. Acetyl-CoA + L-Glutamate <=> CoA + N-Acetyl-L-glutamate (R00259, EC 2.3.1.1). Catalysed by amino-acid N-acetyltransferase: BIU88_12695; glutamate N-acetyltransferase / amino-acid N-acetyltransferase: BIU88_05460.
Step 2: N-Acetyl-L-glutamate => N-Acetyl-L-glutamate 5-phosphate. ATP + N-Acetyl-L-glutamate <=> ADP + N-Acetyl-L-glutamate 5-phosphate (R02649, EC 2.7.2.8). Catalysed by acetylglutamate kinase: BIU88_05455.
Step 3: N-Acetyl-L-glutamate 5-phosphate => N-Acetyl-L-glutamate 5-semialdehyde. N-Acetyl-L-glutamate 5-semialdehyde + Orthophosphate + NADP+ <=> N-Acetyl-L-glutamate 5-phosphate + NADPH + H+ (R03443, EC 1.2.1.38). Catalysed by N-acetyl-gamma-glutamyl-phosphate reductase: BIU88_05465.
Step 4: N-Acetyl-L-glutamate 5-semialdehyde => N-Acetylornithine. N-Acetylornithine + 2-Oxoglutarate <=> N-Acetyl-L-glutamate 5-semialdehyde + L-Glutamate (R02283, EC 2.6.1.11). Catalysed by acetylornithine/N-succinyldiaminopimelate aminotransferase: BIU88_09850.
Step 5: N-Acetylornithine => L-Ornithine. N-Acetylornithine + L-Glutamate <=> L-Ornithine + N-Acetyl-L-glutamate (R02282, EC 2.3.1.35). Catalysed by glutamate N-acetyltransferase / amino-acid N-acetyltransferase: BIU88_05460.

## Leucine biosynthesis, 2-oxoisovalerate => 2-oxoisocaproate (module M00432, complete in this genome)
Step 1: 3-Methyl-2-oxobutanoic acid + Acetyl-CoA => alpha-Isopropylmalate. alpha-Isopropylmalate + CoA <=> Acetyl-CoA + 3-Methyl-2-oxobutanoic acid + H2O (R01213, EC 2.3.3.13). Catalysed by 2-isopropylmalate synthase: BIU88_07940, BIU88_11745.
Step 2: alpha-Isopropylmalate => (2R,3S)-3-Isopropylmalate. alpha-Isopropylmalate <=> 2-Isopropylmaleate + H2O (R03968, EC 4.2.1.33). Catalysed by 3-isopropylmalate/(R)-2-methylmalate dehydratase large subunit: BIU88_07930; 3-isopropylmalate/(R)-2-methylmalate dehydratase small subunit: BIU88_07935. Then: (2R,3S)-3-Isopropylmalate <=> 2-Isopropylmaleate + H2O (R04001, EC 4.2.1.33). Catalysed by 3-isopropylmalate/(R)-2-methylmalate dehydratase large subunit: BIU88_07930; 3-isopropylmalate/(R)-2-methylmalate dehydratase small subunit: BIU88_07935.
Step 3: (2R,3S)-3-Isopropylmalate => 4-Methyl-2-oxopentanoate. (2R,3S)-3-Isopropylmalate + NAD+ <=> (2S)-2-Isopropyl-3-oxosuccinate + NADH + H+ (R04426, EC 1.1.1.85). Catalysed by 3-isopropylmalate dehydrogenase: BIU88_07925. Then: 4-Methyl-2-oxopentanoate + CO2 <=> (2S)-2-Isopropyl-3-oxosuccinate (R01652). Non-enzymatic.

## Pyruvate oxidation, pyruvate => acetyl-CoA (module M00307, complete in this genome)
Step 1: Pyruvate + Thiamin diphosphate => 2-(alpha-Hydroxyethyl)thiamine diphosphate. Pyruvate + Thiamin diphosphate <=> 2-(alpha-Hydroxyethyl)thiamine diphosphate + CO2 (R00014, EC 2.2.1.6). Catalysed by acetolactate synthase I/II/III large subunit: BIU88_07910; acetolactate synthase I/III small subunit: BIU88_07915.
Step 2: 2-(alpha-Hydroxyethyl)thiamine diphosphate + Enzyme N6-(lipoyl)lysine => [Dihydrolipoyllysine-residue acetyltransferase] S-acetyldihydrolipoyllysine + Thiamin diphosphate. Reaction R03270. No gene is listed for this step.
Step 3: [Dihydrolipoyllysine-residue acetyltransferase] S-acetyldihydrolipoyllysine => Acetyl-CoA + Enzyme N6-(dihydrolipoyl)lysine. Reaction R02569. No gene is listed for this step.
  Alternative to steps 1-3: Pyruvate => Acetyl-CoA. Pyruvate + CoA + NAD+ <=> Acetyl-CoA + CO2 + NADH + H+ (R00209, EC 1.2.1.104). Catalysed by dihydrolipoyl dehydrogenase: BIU88_04405. Alternatively: 2 Reduced ferredoxin + Acetyl-CoA + CO2 + 2 H+ <=> 2 Oxidized ferredoxin + Pyruvate + CoA (R01196, EC 1.2.7.1, 1.2.7.11). Catalysed by 2-oxoglutarate/2-oxoacid ferredoxin oxidoreductase subunit alpha: BIU88_00620, BIU88_05585; 2-oxoglutarate/2-oxoacid ferredoxin oxidoreductase subunit beta: BIU88_00615, BIU88_05590; pyruvate-ferredoxin/flavodoxin oxidoreductase: BIU88_02550. Alternatively: Pyruvate + CoA + Oxidized flavodoxin <=> Acetyl-CoA + CO2 + Reduced flavodoxin (R10866, EC 1.2.8.1). Catalysed by pyruvate-ferredoxin/flavodoxin oxidoreductase: BIU88_02550.
Step 4: Enzyme N6-(dihydrolipoyl)lysine => Enzyme N6-(lipoyl)lysine. Enzyme N6-(dihydrolipoyl)lysine + NAD+ <=> Enzyme N6-(lipoyl)lysine + NADH + H+ (R07618, EC 1.8.1.4). Catalysed by dihydrolipoyl dehydrogenase: BIU88_04405.

## Isoleucine biosynthesis, pyruvate => 2-oxobutanoate (module M00535, partly present)
Step 1: Pyruvate => (R)-2-Methylmalate. Reaction R07399. No gene is listed for this step.
Step 2: (R)-2-Methylmalate => 2-Methylmaleate. (R)-2-Methylmalate <=> 2-Methylmaleate + H2O (R03896, EC 4.2.1.35). Catalysed by 3-isopropylmalate/(R)-2-methylmalate dehydratase large subunit: BIU88_07930; 3-isopropylmalate/(R)-2-methylmalate dehydratase small subunit: BIU88_07935.
Step 3: 2-Methylmaleate => D-erythro-3-Methylmalate. 2-Methylmaleate + H2O <=> D-erythro-3-Methylmalate (R03898, EC 4.2.1.35). Catalysed by 3-isopropylmalate/(R)-2-methylmalate dehydratase large subunit: BIU88_07930; 3-isopropylmalate/(R)-2-methylmalate dehydratase small subunit: BIU88_07935.
Step 4: D-erythro-3-Methylmalate => 2-Oxobutanoate. 2-Oxobutanoate + CO2 + NADH + H+ <=> D-erythro-3-Methylmalate + NAD+ (R00994, EC 1.1.1.85). Catalysed by 3-isopropylmalate dehydrogenase: BIU88_07925.

## Further reactions
  L-Aspartate => 4-Phospho-L-aspartate. ATP + L-Aspartate <=> ADP + 4-Phospho-L-aspartate (R00480, EC 2.7.2.4). Catalysed by aspartate kinase: BIU88_11570.
  4-Phospho-L-aspartate => L-Aspartate 4-semialdehyde. L-Aspartate 4-semialdehyde + Orthophosphate + NADP+ <=> 4-Phospho-L-aspartate + NADPH + H+ (R02291, EC 1.2.1.11). Catalysed by aspartate-semialdehyde dehydrogenase: BIU88_10470.
  Links 2-Oxoglutarate + L-Phenylalanine and L-Glutamate + Phenylpyruvate. L-Phenylalanine + 2-Oxoglutarate <=> Phenylpyruvate + L-Glutamate (R00694, EC 2.6.1.1). Catalysed by aspartate aminotransferase: BIU88_06275.
  Links 2-Oxoglutarate + L-Tyrosine and L-Glutamate + 3-(4-Hydroxyphenyl)pyruvate. L-Tyrosine + 2-Oxoglutarate <=> 3-(4-Hydroxyphenyl)pyruvate + L-Glutamate (R00734, EC 2.6.1.1). Catalysed by aspartate aminotransferase: BIU88_06275.
  2-Oxoglutarate => Succinyl-CoA. 2 Reduced ferredoxin + Succinyl-CoA + CO2 + 2 H+ <=> 2 Oxidized ferredoxin + 2-Oxoglutarate + CoA (R01197, EC 1.2.7.11, 1.2.7.3). Catalysed by 2-oxoglutarate/2-oxoacid ferredoxin oxidoreductase subunit alpha: BIU88_00620, BIU88_05585; 2-oxoglutarate/2-oxoacid ferredoxin oxidoreductase subunit beta: BIU88_00615, BIU88_05590.
  2-Oxoglutarate => Succinyl-CoA. 2-Oxoglutarate + CoA + NAD+ <=> Succinyl-CoA + CO2 + NADH + H+ (R08549, EC 1.2.1.105). Catalysed by dihydrolipoyl dehydrogenase: BIU88_04405.
  2-Oxoadipate => Glutaryl-CoA. 2-Oxoadipate + CoA + NAD+ <=> Glutaryl-CoA + CO2 + NADH + H+ (R01933, EC 1.2.1.-). Catalysed by dihydrolipoyl dehydrogenase: BIU88_04405.
  2-Oxoadipate <=> L-2-Aminoadipate. L-2-Aminoadipate + 2-Oxoglutarate <=> 2-Oxoadipate + L-Glutamate (R01939, EC 2.6.1.39). Catalysed by 2-aminoadipate transaminase: BIU88_00125.
  3-Methyl-2-oxobutanoic acid => 2-Methylpropanoyl-CoA. 3-Methyl-2-oxobutanoic acid + CoA + NAD+ <=> 2-Methylpropanoyl-CoA + CO2 + NADH + H+ (R01210, EC 1.2.1.25). Catalysed by dihydrolipoyl dehydrogenase: BIU88_04405.
  2-Oxobutanoate <=> (S)-2-Aminobutanoate. (S)-2-Aminobutanoate + 2-Oxoglutarate <=> 2-Oxobutanoate + L-Glutamate (R10991, EC 2.6.1.42). Catalysed by branched-chain amino acid aminotransferase: BIU88_02670.
  (S)-3-Methyl-2-oxopentanoic acid => (S)-2-Methylbutanoyl-CoA. (S)-3-Methyl-2-oxopentanoic acid + CoA + NAD+ <=> (S)-2-Methylbutanoyl-CoA + CO2 + NADH + H+ (R03171, EC 1.2.1.25). Catalysed by dihydrolipoyl dehydrogenase: BIU88_04405.
  Oxaloacetate <=> L-Aspartate. L-Aspartate + 2-Oxoglutarate <=> Oxaloacetate + L-Glutamate (R00355, EC 2.6.1.1). Catalysed by aspartate aminotransferase: BIU88_06275.
  alpha-Isopropylmalate => (2R,3S)-3-Isopropylmalate. (2R,3S)-3-Isopropylmalate <=> alpha-Isopropylmalate (R10170, EC 4.2.1.33). Catalysed by 3-isopropylmalate/(R)-2-methylmalate dehydratase large subunit: BIU88_07930; 3-isopropylmalate/(R)-2-methylmalate dehydratase small subunit: BIU88_07935.
  (2R,3S)-3-Isopropylmalate => 4-Methyl-2-oxopentanoate. (2R,3S)-3-Isopropylmalate + NAD+ <=> 4-Methyl-2-oxopentanoate + CO2 + NADH + H+ (R10052, EC 1.1.1.85). Catalysed by 3-isopropylmalate dehydrogenase: BIU88_07925.
  4-Methyl-2-oxopentanoate <=> L-Leucine. L-Leucine + 2-Oxoglutarate <=> 4-Methyl-2-oxopentanoate + L-Glutamate (R01090, EC 2.6.1.42). Catalysed by branched-chain amino acid aminotransferase: BIU88_02670.
  4-Methyl-2-oxopentanoate => 3-Methylbutanoyl-CoA. 4-Methyl-2-oxopentanoate + CoA + NAD+ <=> 3-Methylbutanoyl-CoA + CO2 + NADH + H+ (R01651, EC 1.2.1.25). Catalysed by dihydrolipoyl dehydrogenase: BIU88_04405.
  L-Alanine <=> Pyruvate. L-Alanine + Glyoxylate <=> Pyruvate + Glycine (R00369, EC 2.6.1.-). Catalysed by 2-aminoadipate transaminase: BIU88_00125.
  2-(2'-Methylthio)ethylmalic acid <=> 3-(2'-Methylthio)ethylmalic acid (R08620, EC 4.2.1.170). Catalysed by 3-isopropylmalate/(R)-2-methylmalate dehydratase large subunit: BIU88_07930.
  Links 2-Oxo-5-methylthiopentanoic acid and Homomethionine. 2-Oxo-5-methylthiopentanoic acid + L-Amino acid <=> Homomethionine + 2-Oxo acid (R08622, EC 2.6.1.-). Catalysed by branched-chain amino acid aminotransferase: BIU88_02670.
  2-(3'-Methylthio)propylmalic acid <=> 3-(3'-Methylthio)propylmalic acid (R08624, EC 4.2.1.170). Catalysed by 3-isopropylmalate/(R)-2-methylmalate dehydratase large subunit: BIU88_07930.
  Links 2-Oxo-6-methylthiohexanoic acid and Dihomomethionine. 2-Oxo-6-methylthiohexanoic acid + L-Amino acid <=> Dihomomethionine + 2-Oxo acid (R08626, EC 2.6.1.-). Catalysed by branched-chain amino acid aminotransferase: BIU88_02670.
  2-(4'-Methylthio)butylmalic acid <=> 3-(4'-Methylthio)butylmalic acid (R08628, EC 4.2.1.170). Catalysed by 3-isopropylmalate/(R)-2-methylmalate dehydratase large subunit: BIU88_07930.
  2-(5'-Methylthio)pentylmalic acid <=> 3-(5'-Methylthio)pentylmalic acid (R08634, EC 4.2.1.170). Catalysed by 3-isopropylmalate/(R)-2-methylmalate dehydratase large subunit: BIU88_07930.
  2-(6'-Methylthio)hexylmalic acid <=> 3-(6'-Methylthio)hexylmalic acid (R08641, EC 4.2.1.170). Catalysed by 3-isopropylmalate/(R)-2-methylmalate dehydratase large subunit: BIU88_07930.
  2-(7'-Methylthio)heptylmalic acid <=> 3-(7'-Methylthio)heptylmalic acid (R08645, EC 4.2.1.170). Catalysed by 3-isopropylmalate/(R)-2-methylmalate dehydratase large subunit: BIU88_07930.

## Modules complete in this genome
  Valine/isoleucine biosynthesis, pyruvate => valine / 2-oxobutanoate => isoleucine (M00019)
  Ornithine biosynthesis, glutamate => ornithine (M00028)
  Citrate cycle, first carbon oxidation, oxaloacetate => 2-oxoglutarate (M00010)
  Citrate cycle, second carbon oxidation, 2-oxoglutarate => oxaloacetate (M00011)
  Leucine biosynthesis, 2-oxoisovalerate => 2-oxoisocaproate (M00432)
  Pyruvate oxidation, pyruvate => acetyl-CoA (M00307)
